One subsystem of AGORA2 Acinetobacter baumannii OIFC180, a genome-scale metabolic model of Acinetobacter baumannii OIFC180, version 2.01: 8 reactions and 5 genes.

1. DUTP Diphosphatase, EC 3.6.1.-, 3.6.1.23, 3.6.1.9
   dUTP + H2O → dUMP + H+ + Diphosphate  (cytosol)
   Genes: ACIN5180_RS22045
   Rhea 10251; KEGG R02100; MetaNetX MNXR97822

2. 5-Nucleotidase (dUMP), EC 3.1.3.5, 3.1.3.89
   dUMP + H2O → Deoxyuridine + phosphate  (cytosol)
   Genes: ACIN5180_RS14595 or (ACIN5180_RS13420 or ACIN5180_RS16810)
   Rhea 29358; KEGG R02102; MetaNetX MNXR102028

3. 5-Nucleotidase (dCMP), EC 3.1.3.5, 3.1.3.89
   dCMP + H2O → Deoxycytidine + phosphate  (cytosol)
   Genes: ACIN5180_RS14595
   Rhea 29366; KEGG R01664; MetaNetX MNXR102033

4. 5-Nucleotidase (CMP), EC 3.1.3.5, 3.1.3.91
   CMP + H2O → Cytidine + phosphate  (cytosol)
   Genes: ACIN5180_RS14595
   Rhea 29370; KEGG R00511; MetaNetX MNXR102034

5. pyrimidine nucleoside phosphorylase cytosine, EC 2.4.2.2
   cytosine + alpha-D-Ribose 1-phosphate ⇌ Cytidine + phosphate  (cytosol)
   MetaNetX MNXR4547

6. 5-Nucleotidase (dTMP), EC 3.1.3.35, 3.1.3.5, 3.1.3.89
   dTMP + H2O → phosphate + Thymidine  (cytosol)
   Genes: ACIN5180_RS14595
   Rhea 11083; KEGG R01569; MetaNetX MNXR102035

7. P1,P4-Bis(5-nucleosyl)-tetraphosphate nucleotidohydrolase, EC 3.6.1.17
   H2O + P1,P4-Bis(5-uridyl) tetraphosphate; UppppU ⇌ 2 H+ + UMP + UTP  (cytosol)
   Genes: ACIN5180_RS18055
   MetaNetX MNXR73713

8. 5-Nucleotidase (UMP), EC 3.1.3.5
   H2O + UMP → phosphate + Uridine  (cytosol)
   Genes: ACIN5180_RS14595
   Rhea 29362; KEGG R00963; MetaNetX MNXR102032

Genes: ACIN5180_RS22045, ACIN5180_RS14595, ACIN5180_RS13420, ACIN5180_RS16810, ACIN5180_RS18055

Subsystem: Pyrimidine catabolism